Sulfur metabolism in Caenorhabditis elegans
Subsystem of iCEL1314 (mxl6w94/C.elegans-longevity-simulation), a genome-scale metabolic model of Caenorhabditis elegans. It holds 6 reactions and 13 genes.
The model file names no subsystems; reactions are grouped by the subsystem or pathway that their identifiers have in BiGG, VMH, KEGG or MetaCyc, so a group may be only a fragment of its pathway.

1. 3-Phospho-5-adenylyl sulfate 3-phosphohydrolase, EC 3.1.3.7
   H2O + 3'-Phosphoadenylyl sulfate => Phosphate + Adenosine 5'-phosphosulfate  (cytosol)
   Genes: bpnt-1 [WBGene00044063] or gpap-1 [WBGene00012390]

2. thiosulfate:cyanide sulfurtranserase, EC 2.8.1.1
   Thiosulfate + Hydrogen cyanide <=> Sulfite + H+ + Thiocyanate  (mitochondria)
   Genes: mpst-1 [WBGene00008409] or mpst-2 [WBGene00010380] or mpst-3 [WBGene00010383] or mpst-4 [WBGene00017387] or mpst-5 [WBGene00022006] or mpst-6 [WBGene00022007] or mpst-7 [WBGene00011307]

3. Thiosulfate oxidation (cytochrome c reducing)
   5 H2O + 8 Ferricytochrome c + Thiosulfate => 10 H+ + 8 Ferrocytochrome C + 2 Sulfate  (mitochondria)
   Genes: cyc-2.1 [WBGene00017121] or cyc-2.2 [WBGene00013854]

4. sulfur dioxygenase, EC 1.13.11.18
   H2O + Sulfur + O2 => Sulfite + 2 H+  (mitochondria)
   Genes: ethe-1 [WBGene00007886]

5. thiosulfate:cyanide sulfurtranserase, EC 2.8.1.1
   Thiosulfate + Hydrogen cyanide <=> Sulfite + Thiocyanate + H+  (cytosol)
   Genes: mpst-1 [WBGene00008409] or mpst-2 [WBGene00010380] or mpst-3 [WBGene00010383] or mpst-4 [WBGene00017387] or mpst-5 [WBGene00022006] or mpst-6 [WBGene00022007] or mpst-7 [WBGene00011307]

6. Sulfite:oxygen oxidoreductase, EC 1.8.3.1
   Sulfite [cytosol] + H2O [cytosol] + O2 [mitochondria] => Sulfate [cytosol] + Hydrogen peroxide [mitochondria]
   Genes: suox-1 [WBGene00010397]

Genes: bpnt-1, gpap-1, mpst-1, mpst-2, mpst-3, mpst-4, mpst-5, mpst-6, mpst-7, cyc-2.1, cyc-2.2, ethe-1, suox-1